Limonene and pinene degradation in Mycobacterium canettii CIPT 140070008
Subsystem of Path2Models BMID000000142729, a genome-scale metabolic model of Mycobacterium canettii CIPT 140070008. It holds 8 reactions and 24 genes.
The model assigns no subsystems; reactions are grouped by the KEGG pathway of their KEGG reaction, so a group may be only a fragment of its pathway. Arrows are two-way because the pipeline did not curate directions.

1. limonene 1,2-monooxygenase, EC 1.14.13.107
   H2O + (4R)-limonene 1beta,2beta-epoxide + NAD(+) ⇌ H(+) + NADH(2-) + dioxygen + (4R)-limonene  (intracellular)
   Genes: BN43_90117

2. limonene,NADPH:oxygen oxidoreductase, EC 1.14.13.107
   H2O + (4R)-limonene 1beta,2beta-epoxide + NADP(+) ⇌ H(+) + dioxygen + NADPH + (4R)-limonene  (intracellular)
   Genes: BN43_90117

3. (S)-limonene,NADH:oxygen oxidoreductase, EC 1.14.13.107
   H2O + a (4S)-1,2-epoxymenth-8-ene + NAD(+) ⇌ H(+) + NADH(2-) + dioxygen + (4S)-limonene  (intracellular)
   Genes: BN43_90117

4. (S)-limonene,NADPH:oxygen oxidoreductase, EC 1.14.13.107
   H2O + NADP(+) + a (4S)-1,2-epoxymenth-8-ene ⇌ H(+) + dioxygen + NADPH + (4S)-limonene  (intracellular)
   Genes: BN43_90117

5. limonene-1,2-epoxide hydrolase, EC 3.3.2.8
   H2O + (4R)-limonene 1beta,2beta-epoxide ⇌ (1S,2S,4R)-limonene-1,2-diol  (intracellular)
   Genes: BN43_40423

6. trans-2-Methyl-5-isopropylhexa-2,5-dienoyl-CoA hydro-lyase, EC 4.2.1.17
   3-Hydroxy-2,6-dimethyl-5-methylene-heptanoyl-CoA ⇌ trans-2-Methyl-5-isopropylhexa-2,5-dienoyl-CoA + H2O  (intracellular)
   Genes: BN43_10250 or BN43_10494 or BN43_20054 or BN43_20101 or BN43_20103 or BN43_20311 or BN43_20365 or BN43_20451 or BN43_30123 or BN43_30124 or BN43_30204 or BN43_30205 or BN43_30584 or BN43_31086 or BN43_40149 or BN43_40351 or BN43_40521 or BN43_60020 or BN43_70030 or BN43_90009 or BN43_90048 or BN43_90285

7. cis-2-Methyl-5-isopropylhexa-2,5-dienoyl-CoA hydro-lyase, EC 4.2.1.17
   3-Hydroxy-2,6-dimethyl-5-methylene-heptanoyl-CoA ⇌ cis-2-Methyl-5-isopropylhexa-2,5-dienoyl-CoA + H2O  (intracellular)
   Genes: BN43_10250 or BN43_10494 or BN43_20054 or BN43_20101 or BN43_20103 or BN43_20311 or BN43_20365 or BN43_20451 or BN43_30123 or BN43_30124 or BN43_30204 or BN43_30205 or BN43_30584 or BN43_31086 or BN43_40149 or BN43_40351 or BN43_40521 or BN43_60020 or BN43_70030 or BN43_90009 or BN43_90048 or BN43_90285

8. limonene-1,2-epoxide hydrolase, EC 3.3.2.8
   H2O + a (4S)-1,2-epoxymenth-8-ene ⇌ (1R,2R,4S)-limonene-1,2-diol  (intracellular)
   Genes: BN43_40423